GCF_900176115_Pa (hariszaf/metabolic_toy_model), a genome-scale metabolic model of an organism or community that the file does not name: subsystems with one or two reactions
The model file names no subsystems; reactions are grouped by the subsystem or pathway that their identifiers have in BiGG, VMH, KEGG or MetaCyc, so a group may be only a fragment of its pathway.

1 2 Propanediol Catabolism
- (R)-Propane-1,2-diol => H2O + Propanal in the cytosol. R Propane 1 2 diol dehydratase, no gene assigned.
- CoA + NAD+ + Propanal => H+ + NADH + Propanoyl-CoA in the cytosol. Methylmalonate-semialdehyde dehydrogenase (propanol) (EC 1.2.1.87), encoded by NZ_FWWR01000009_1_1335.

Alternate Carbon
- H+ + L-Lactaldehyde + NADPH <=> 1,3-Propanediol + NADP+ in the cytosol. 1,3-propanediol dehydrogenase, encoded by NZ_FWWR01000017_1_269.

Pantothenate and CoA biosynthesis
- 2-Dehydropantoate <=> 3-Methyl-2-oxobutanoate + Formaldehyde in the cytosol. 2-dehydropantoate formaldehyde-lyase (3-methyl-2-oxobutanoate-forming) (EC 2.1.2.11, 4.1.2.12), no gene assigned.
- Beta-Alanine + ATP + (R)-Pantoate => AMP + H+ + (R)-Pantothenate + Diphosphate in the cytosol. Pantoate---beta-alanine ligase (EC 6.3.2.1), no gene assigned.

Ubiquinone and other terpenoid-quinone biosynthesis
- 2-Oxoglutarate + H+ + Isochorismate <=> 2-Succinyl-6-hydroxy-2,4-cyclohexadiene-1-carboxylate + CO2 + Pyruvate in the cytosol. 2 succinyl 6 hydroxy 2 4 cyclohexadiene 1 carboxylate synthase (EC 2.2.1.9, 2.5.1.64, 4.1.1.71, 4.1.3.-, 4.2.99.20), no gene assigned.
- All-trans-Heptaprenyl diphosphate + Isopentenyl diphosphate => All-trans-Octaprenyl diphosphate + Diphosphate in the cytosol. R05611, no gene assigned.

Alanine, aspartate and glutamate metabolism
- 4-Aminobutanoate + Glyoxylate => Glycine + Succinic semialdehyde in the cytosol. A4GA, encoded by NZ_FWWR01000009_1_1164.
- 4-Aminobutanoate + Pyruvate => L-Alanine + Succinic semialdehyde in the cytosol. A4PA, encoded by NZ_FWWR01000009_1_1164.

Fructose and mannose metabolism
- ATP + D-Galactose => ADP + D-Galactose 6-phosphate + H+ in the cytosol. A6PAG, no gene assigned.
- D-Fructose 1-phosphate <=> Dihydroxyacetone phosphate + D-Glyceraldehyde in the cytosol. D Fructose 1 phosphate D glyceraldehyde 3 phosphate lyase (EC 4.1.2.13), encoded by NZ_FWWR01000009_1_1302.

Riboflavin metabolism
- FMN C17H19N4O9P + H2O => Phosphate + Riboflavin C17H20N4O6 in the cytosol. Acid phosphatase (FMN) (EC 3.1.3.102, 3.1.3.2), encoded by NZ_FWWR01000009_1_1141.

Selenoamino acid metabolism
- O-Acetyl-L-serine + Selenide => Acetate + Selenocysteine in the cytosol. O3-Acetyl-L-serine acetate-lyase (adding hydrogen sulfide), cytosol (EC 2.5.1.47), no gene assigned.
- NADPH + Selenocysteine => L-Alanine + NADP+ + Selenide in the cytosol. Selenocysteine lyase (nadph), encoded by NZ_FWWR01000009_1_407.

Coenzymes and prosthetic groups
- 5-amino-1-(5-phospho-D-ribosyl)imidazole + H2O => 4-Amino-5-hydroxymethyl-2-methylpyrimidine + Glycolaldehyde + 0.5 O2 + Phosphate in the cytosol. 4 amino 5 hydroxymethyl 2 methylpyrimidine synthetase, encoded by NZ_FWWR01000017_1_13.
- Fe2+ + Protoporphyrin => 2 H+ + Protoheme in the cytosol. Heme B synthesis reaction (EC 4.99.1.1), no gene assigned.

IMP Biosynthesis
- 5-amino-1-(5-phospho-D-ribosyl)imidazole + CO2 <=> 5-amino-1-(5-phospho-D-ribosyl)imidazole-4-carboxylate + H+ in the cytosol. Phosphoribosylaminoimidazole carboxylase (EC 4.1.1.21), encoded by NZ_FWWR01000009_1_1169.

Glycine, serine and threonine metabolism
- Glycine + H+ + Succinyl-CoA <=> 5-Amino-4-oxopentanoate + CO2 + CoA in the cytosol. ALAS, no gene assigned.
- Betaine aldehyde + H2O + NAD+ => Glycine betaine + 2 H+ + NADH in the cytosol. Betaine-aldehyde dehydrogenase (EC 1.2.1.8), no gene assigned.

Carbohydrate Metabolism
- N-Acetyl-D-mannosamine + ATP => N-Acetyl-D-mannosamine 6-phosphate + ADP + H+ in the cytosol. N-acetyl-D-mannosamine kinase, encoded by NZ_FWWR01000009_1_462.

Starch and sucrose metabolism
- Cellobiose + H2O <=> 2 D-Glucose in the cytosol. Beta-glucosidase (EC 3.2.1.21, 3.2.1.74), no gene assigned.

Other function
- Choline + FAD => Betaine aldehyde + FADH2 in the cytosol. Choline dehydrogenase  FAD dependent (EC 1.1.99.1), no gene assigned.

Redox Metabolism
- Carboxymycobactin T (R=8 carbon, final carbon is carboxyl group) [cytosol] + Iron (Fe3+) [extracellular space] => Iron(III) chelated carboxymycobactin T (R=8 carbon, final carbon is carboxyl group) [cytosol]. CMCBTFL, encoded by NZ_FWWR01000017_1_101.
- Iron(III) chelated carboxymycobactin T (R=8 carbon, final carbon is carboxyl group) => Carboxymycobactin T (R=8 carbon, final carbon is carboxyl group) + Iron (Fe3+) + H+ in the cytosol. CMCBTFU, encoded by NZ_FWWR01000017_1_101.

Aromatic Compounds Degradation, Phenylacetyl CoA Catabolom
- 2 Ferricytochrome c C42H52FeN8O6S2 [cytosol] + Reduced pyrroloquinoline-quinone [periplasm] => 2 Ferrocytochrome c C42H53FeN8O6S2 [cytosol] + Pyrroloquinoline-quinone [periplasm]. Cytochrome c reductase  pqq dependent, no gene assigned.
- H2O + Phenethylamine + Pyrroloquinoline-quinone => Ammonium + Phenylacetaldehyde + Reduced pyrroloquinoline-quinone in the periplasm. Phenethylamine pqq  oxidoreductase  deaminating, encoded by NZ_FWWR01000009_1_536.

Membrane bioenergetics
- 2 H+ [cytosol] + Menaquinol 7 [cytosol] + 0.5 O2 [cytosol] => H2O [cytosol] + 2 H+ [extracellular space] + Menaquinone 7 [cytosol]. Menaquinol oxidase  71 protons, encoded by NZ_FWWR01000012_1_11.
- FMN C17H19N4O9P + H+ + NADPH => Flavin mononucleotide reduced C17H21N4O9P + NADP+ in the cytosol. FMN reductase  NADPH dependent, encoded by NZ_FWWR01000017_1_22.

Folate biosynthesis
- 4-aminobenzoate-glutamate + H2O + H+ <=> 4-Aminobenzoate + D-Glutamate in the cytosol. DACL, no gene assigned.
- Dihydroneopterin => 2 Amino 4 hydroxy 6 hydroxymethyl 7 8 dihydropteridine + Glycolaldehyde in the cytosol. Dihydroneopterin aldolase, encoded by NZ_FWWR01000009_1_291.

Glycerolipid metabolism
- ATP + Dihydroxyacetone => ADP + Dihydroxyacetone phosphate + H+ in the cytosol. Dihydroxyacetone kinase (EC 2.7.1.29), no gene assigned.
- D-Glyceraldehyde + H2O + NAD+ => (R)-Glycerate + 2 H+ + NADH in the cytosol. D-Glyceraldehyde dehydrogenase (EC 1.2.1.3), encoded by NZ_FWWR01000014_1_35.

Fatty acid activation
- ATP + CoA + Octanoate (n-C8:0) => AMP + Octanoyl-CoA (n-C8:0CoA) + Diphosphate in the cytosol. Fatty-acid--CoA ligase (octanoate) (EC 6.2.1.3), no gene assigned.

Energy Production and Conversion
- FADH2 + Menaquinone 7 => FAD + Menaquinol 7 in the cytosol. FADH2 dehydrogenase (menaquinone 7 as acceptor), no gene assigned.

Energy Metabolism
- FADH2 + Menaquinone 8 => FAD + Menaquinol 8 in the cytosol. Menaquinone:FAD oxidoreductase, encoded by NZ_FWWR01000009_1_750.

Phosphate and sulfur
- Ethanesulfonate + Flavin mononucleotide reduced C17H21N4O9P + O2 => Acetaldehyde + FMN C17H19N4O9P + H2O + H+ + Sulfite in the cytosol. FMN dependent monooxygenase  ethanesulfonate, no gene assigned.
- 3 H2O + Hydrogen sulfide + 3 NADP+ <=> 5 H+ + 3 NADPH + Sulfite in the cytosol. Sulfite reductase  NADPH2 (EC 1.8.1.2), no gene assigned.

One carbon pool by folate
- N1-(5-Phospho-D-ribosyl)glycinamide + H2O + 5,10-Methenyltetrahydrofolate => N2-Formyl-N1-(5-phospho-D-ribosyl)glycinamide + 2 H+ + 5,6,7,8-Tetrahydrofolate in the cytosol. FGFT_1, encoded by NZ_FWWR01000009_1_1167.

Oxidoreduction of electron transfer metabolites
- Oxidized ferredoxin + Hydrogen => Reduced ferredoxin + 2 H+ in the cytosol. FNRR3, encoded by NZ_FWWR01000017_1_18.
- 4.5 H+ [cytosol] + NADH [cytosol] + Ubiquinone-8 [cytosol] => 3.5 H+ [extracellular space] + NAD+ [cytosol] + Ubiquinol-8 [cytosol]. NADH dehydrogenase (ubiquinone-8 & 3.5 protons) (EC 1.6.5.3), encoded by NZ_FWWR01000012_1_24.

Carbohydrates and related molecules
- Formamide + H2O => Formate + Ammonium in the cytosol. FORAMD (EC 3.5.1.49), no gene assigned.
- 2-Methylcitrate <=> Methylisocitrate in the cytosol. Methyl cis aconitase, no gene assigned.

Cholesterol metabolism
- Farnesyl diphosphate + Isopentenyl diphosphate => Geranylgeranyl diphosphate + Diphosphate in the cytosol. Farnesyltranstransferase (EC 2.5.1.29), encoded by NZ_FWWR01000009_1_362.

PEP-dependent transporter
- L-fuculose [extracellular space] + Phosphoenolpyruvate [cytosol] => L-Fuculose 1-phosphate [cytosol] + Pyruvate [cytosol]. FUCpts, no gene assigned.

Galactose metabolism
- D-Galactose 6-phosphate <=> D-Tagatose 6-phosphate in the cytosol. Galactose-6-phosphate isomerase, encoded by NZ_FWWR01000009_1_169.

Glyoxylate Metabolism
- Glyoxylate + H+ + NADH => Glycolate + NAD+ in the cytosol. Glycolate dehydrogenase (NAD) (EC 1.1.1.26, 1.1.1.29, 1.1.1.79), encoded by NZ_FWWR01000011_1_142.

Hydrogen production
- H+ + NADPH <=> Hydrogen + NADP+ in the cytosol. Bidirectional [NiFe] Hydrogenase (EC 1.12.1.3, 1.12.1.5), no gene assigned.

Nitrite metabolism
- 2 H+ + Hydroxylamine + NADH <=> H2O + NAD+ + Ammonium in the cytosol. Hydroxylamine reductase (EC 1.7.1.10, 1.7.99.1), encoded by NZ_FWWR01000009_1_762.

Teichoic acid biosynthesis
- All trans Hexaprenyl diphosphate + Isopentenyl diphosphate => All-trans-Heptaprenyl diphosphate + Diphosphate in the cytosol. Trans-hexaprenyltranstransferase (EC 2.5.1.-), no gene assigned.

Fatty acid elongation
- Acetyl-CoA + 20 H+ + 7 Malonyl CoA + 14 NADPH => 7 CO2 + 8 CoA + 6 H2O + Hexadecanoate (n-C16:0) + 14 NADP+ in the cytosol. B-ketoacyl synthetase (palmitate, n-C16:0) (EC 2.3.1.41, 2.3.1.85), encoded by (NZ_FWWR01000009_1_721 and NZ_FWWR01000009_1_722) or (NZ_FWWR01000009_1_720 and NZ_FWWR01000009_1_721 and NZ_FWWR01000009_1_722).

Citric Acid Cycle
- L-Malate + NAD+ <=> H+ + NADH + Oxaloacetate in the cytosol. Malate dehydrogenase (EC 1.1.1.299, 1.1.1.37), encoded by NZ_FWWR01000017_1_257.

Nicotinate and nicotinamide metabolism
- H+ + Nicotinate + 5-Phospho-alpha-D-ribose 1-diphosphate <=> Nicotinate D-ribonucleotide + Diphosphate in the cytosol. NAPRTase (rev) (EC 2.4.2.11), encoded by NZ_FWWR01000014_1_52.

Channel-type facilitator
- Nitrite [cytosol] <=> Nitrite [extracellular space]. Nitrite transport, extracellular, encoded by NZ_FWWR01000016_1_5.
- Zinc [extracellular space] => Zinc [cytosol]. Cation Diffusion Facilitator (Cdf) Tcdb:2.A.4.2.3, encoded by NZ_FWWR01000009_1_1363 or NZ_FWWR01000009_1_1449 or NZ_FWWR01000017_1_193.

Other
- H+ + Ammonia <=> Ammonium in the cytosol. Ammomnium proton dissociation, spontaneous (no gene).

Biomass and maintenance functions
- ATP + H2O => ADP + H+ + Phosphate in the cytosol. Nucleoside-triphosphatase (ATP) (EC 3.6.1.15, 3.6.1.3, 3.6.1.5, 3.6.1.8, 3.6.3.1, 3.6.3.10, 3.6.3.11, 3.6.3.12, 3.6.3.14, 3.6.3.15, 3.6.3.16, 3.6.3.17, 3.6.3.18, 3.6.3.19, 3.6.3.2, 3.6.3.20, 3.6.3.21, 3.6.3.22, 3.6.3.23, 3.6.3.24, 3.6.3.25, 3.6.3.26, 3.6.3.27, 3.6.3.28, 3.6.3.29, 3.6.3.3, 3.6.3.30, 3.6.3.31, 3.6.3.32, 3.6.3.33, 3.6.3.34, 3.6.3.35, 3.6.3.36, 3.6.3.37, 3.6.3.38, 3.6.3.39, 3.6.3.4, 3.6.3.40, 3.6.3.41, 3.6.3.42, 3.6.3.43, 3.6.3.44, 3.6.3.46, 3.6.3.47, 3.6.3.48, 3.6.3.49, 3.6.3.5, 3.6.3.50, 3.6.3.51, 3.6.3.52, 3.6.3.53, 3.6.3.54, 3.6.3.6, 3.6.3.7, 3.6.3.8, 3.6.3.9, 3.6.4.1, 3.6.4.10, 3.6.4.11, 3.6.4.12, 3.6.4.13, 3.6.4.2, 3.6.4.3, 3.6.4.4, 3.6.4.5, 3.6.4.6, 3.6.4.7, 3.6.4.8, 3.6.4.9), encoded by NZ_FWWR01000009_1_605.
- ATP + H2O => ADP + H+ + Phosphate in the cytosol. ATP maintenance requirement (EC 3.6.1.15, 3.6.1.3, 3.6.1.5), no gene assigned.

Central Metabolism
- Acetoacetate + Succinyl-CoA <=> Acetoacetyl-CoA + Succinate in the cytosol. 3-oxoacid CoA-transferase (Succinyl-CoA: acetoacetate) (EC 2.8.3.5), encoded by NZ_FWWR01000006_1_4.
- ATP + Phosphate + Pyruvate => AMP + H+ + Phosphoenolpyruvate + Diphosphate in the cytosol. Pyruvate,phosphate dikinase. (EC 2.7.9.1), encoded by NZ_FWWR01000009_1_916.

Stickland Reaction
- (S)-3-Methyl-2-oxopentanoate + CoA + 4 H+ + NAD+ => CO2 + 2-methylbutanoyl-CoA + NADH in the cytosol. OIVD2E, no gene assigned.

TCA cycle
- ATP + Bicarbonate + Pyruvate => ADP + H+ + Oxaloacetate + Phosphate in the cytosol. Pyruvate carboxylase (EC 6.4.1.1), encoded by NZ_FWWR01000009_1_393 or NZ_FWWR01000017_1_265 or (NZ_FWWR01000009_1_393 and NZ_FWWR01000009_1_729).

Anaplerotic Reactions
- H2O + Diphosphate => H+ + 2 Phosphate in the cytosol. Inorganic diphosphatase (EC 3.6.1.1), encoded by NZ_FWWR01000009_1_1141 or NZ_FWWR01000009_1_848.
- H2O + Inorganic triphosphate => H+ + Phosphate + Diphosphate in the cytosol. Inorganic triphosphatase (EC 3.6.1.25), encoded by NZ_FWWR01000009_1_1141.

Propanoate metabolism
- ATP + Bicarbonate + Propanoyl-CoA => ADP + H+ + (S)-Methylmalonyl-CoA + Phosphate in the cytosol. Propionyl-CoA carboxylase (EC 6.4.1.3), encoded by NZ_FWWR01000017_1_35.

CoA Biosynthesis
- D-4'-Phosphopantothenate + ATP + L-Cysteine => N-((R)-4-Phosphopantothenoyl)-L-cysteine + AMP + H+ + Diphosphate in the cytosol. 4'-Phosphopantothenate:L-cysteine ligase (EC 6.3.2.5), encoded by NZ_FWWR01000009_1_695.

Purine metabolism (De novo)
- ATP + 2-(Formamido)-N1-(5-phospho-D-ribosyl)acetamidine => ADP + 5-amino-1-(5-phospho-D-ribosyl)imidazole + Phosphate + H+ in the cytosol. Phosphoribosylformylglycinamidine cyclo-ligase (EC 6.3.3.1), encoded by NZ_FWWR01000009_1_1168.

Translation
- Alpha-D-Ribose 5-phosphate + Uracil => H2O + Pseudouridine 5 phosphate in the cytosol. Pseudouridylate synthase, encoded by NZ_FWWR01000009_1_474.

Transport, solvent extrusion
- H+ [periplasm] + Toluene [cytosol] => H+ [cytosol] + Toluene [periplasm]. Toluene  transport out via proton antiport  cytosolperiplasm, no gene assigned.

Sulfur metabolism
- Oxidized glutathione + Hydrogen sulfide + Sulfite => 2 Reduced glutathione + Thiosulfate in the cytosol. Thiosulfate Reductase (EC 2.8.1.3), no gene assigned.

Aminosugar metabolism
- H2O + UDP-N-acetyl-D-glucosamine <=> N-Acetyl-D-mannosamine + H+ + UDP in the cytosol. UDP-N-acetyl-D-glucosamine 2-epimerase (Hydrolysis) (EC 3.2.1.183, 5.1.3.14, 5.1.3.7), encoded by NZ_FWWR01000017_1_204.

Amino sugar and nucleotide sugar metabolism
- H+ + NADH + UDP-N-acetyl-3-O-(1-carboxyvinyl)-D-glucosamine => NAD+ + UDP-N-acetylmuramate in the cytosol. UAGHD, encoded by NZ_FWWR01000009_1_141.

Pyrimidine catabolism
- N-Carbamoyl-beta-alanine + H2O + 2 H+ => Beta-Alanine + CO2 + Ammonium in the cytosol. B-ureidopropionase (EC 3.5.1.6), no gene assigned.